Path2Models BMID000000141244: D-Glutamine and D-glutamate metabolism
Organism: Salmonella enterica subsp. enterica serovar Typhimurium str. 798
7 reactions and 20 genes.
The model assigns no subsystems; reactions are grouped by the KEGG pathway of their KEGG reaction, so a group may be only a fragment of its pathway. Arrows are two-way because the pipeline did not curate directions.

reaction | equation | compartment | EC | gene rule | PMID
L-Glutamine amidohydrolase | H2O + L-glutamine zwitterion <-> NH4(+) + L-glutamate | intracellular | 1.4.1.13, 1.4.7.1, 3.5.1.2, 3.5.1.38, 4.3.3.6, 6.3.5.4, 6.3.5.5 | UMN798_1594 or UMN798_4345 or MetaCyc_GH9O_81_MONOMER or MetaCyc_GH9O_82_MONOMER or MetaCyc_GH9O_1776_MONOMER or MetaCyc_GH9O_2859_MONOMER or MetaCyc_GH9O_4143_MONOMER or MetaCyc_GH9O_4144_MONOMER or MetaCyc_GH9O_4811_MONOMER | -
L-glutamate:NAD+ oxidoreductase (deaminating) | H2O + NAD(+) + L-glutamate <-> H(+) + NADH(2-) + NH4(+) + 2-oxoglutarate | intracellular | 1.4.1.2, 1.4.1.3, 1.4.1.4 | UMN798_1888 or UMN798_1355 or UMN798_3622 or UMN798_3623 or MetaCyc_GH9O_2041_MONOMER | -
L-Glutamate:NADP+ oxidoreductase (deaminating) | H2O + NADP(+) + L-glutamate <-> H(+) + NH4(+) + 2-oxoglutarate + NADPH | intracellular | 1.4.1.13, 1.4.1.2, 1.4.1.3, 1.4.1.4 | UMN798_1888 or UMN798_1355 or UMN798_3622 or UMN798_3623 or MetaCyc_GH9O_2041_MONOMER or MetaCyc_GH9O_4143_MONOMER or MetaCyc_GH9O_4144_MONOMER | -
D-Glutamine amidohydrolase | NH4(+) + D-glutamate <-> D-glutamine + H2O | intracellular | 3.5.1.2, 3.5.1.35, 3.5.1.38 | UMN798_1594 | -
glutamate racemase | L-glutamate <-> D-glutamate | intracellular | 5.1.1.3 | UMN798_4476 or MetaCyc_GH9O_5106_MONOMER | -
UDP-N-acetylmuramoyl-L-alanine:D-glutamate ligase(ADP-forming) | H(+) + ADP + phosphate + UDP-N-acetylmuramoyl-L-alanyl-D-glutamate(4-) <-> UDP-N-acetylmuramoyl-L-alaninate(3-) + ATP + D-glutamate | intracellular | 6.3.2.9 | UMN798_0139 or MetaCyc_GH9O_159_MONOMER | -
UDP-N-acetylmuramate:L-alanine ligase (ADP-forming) | H(+) + UDP-N-acetylmuramoyl-L-alaninate(3-) + ADP + phosphate <-> ATP + L-alanine zwitterion + UDP-N-acetyl-alpha-D-muramate | intracellular | 6.3.2.8 | UMN798_0142 or MetaCyc_GH9O_162_MONOMER | -

Genes: UMN798_1888, UMN798_1355, UMN798_3622, UMN798_3623, MetaCyc_GH9O_2041_MONOMER, MetaCyc_GH9O_4143_MONOMER, MetaCyc_GH9O_4144_MONOMER, UMN798_1594, UMN798_4345, MetaCyc_GH9O_81_MONOMER, MetaCyc_GH9O_82_MONOMER, MetaCyc_GH9O_1776_MONOMER, MetaCyc_GH9O_2859_MONOMER, MetaCyc_GH9O_4811_MONOMER, UMN798_0142, MetaCyc_GH9O_162_MONOMER, UMN798_0139, MetaCyc_GH9O_159_MONOMER, UMN798_4476, MetaCyc_GH9O_5106_MONOMER